GCA_000026225.1 (dienerlab/2026_strain_course): L-tyrosine degradation V (Stickland reaction)
Organism: an organism or community that the file does not name
19 reactions and 4 genes.

1. Phenyllactate:NAD+ oxidoreductase, EC 1.1.1.110
   NAD + PLCT <=> H+ + NADH + Phenylpyruvate  (cytosol)
   Genes: CU928158_2_1524

2. L-Phenylalanine:2-oxoglutarate aminotransferase, EC 2.6.1.1, 2.6.1.57, 2.6.1.27
   2-Oxoglutarate + L-Phenylalanine <=> L-Glutamate + Phenylpyruvate  (cytosol)
   Genes: CU928158_2_3543 or CU928158_2_3919 or CU928158_2_997

3. L-Aspartate:2-oxoglutarate aminotransferase, EC 2.6.1.1, 2.6.1.57, 2.6.1.27
   2-Oxoglutarate + L-Aspartate <=> L-Glutamate + Oxaloacetate  (cytosol)
   Genes: CU928158_2_3543 or CU928158_2_3919 or CU928158_2_997

4. L-Tryptophan:2-oxoglutarate aminotransferase, EC 2.6.1.1, 2.6.1.57, 2.6.1.27
   2-Oxoglutarate + L-Tryptophan <=> L-Glutamate + Indolepyruvate  (cytosol)
   Genes: CU928158_2_3543 or CU928158_2_3919 or CU928158_2_997

5. L-Tyrosine:2-oxoglutarate aminotransferase, EC 2.6.1.1, 2.6.1.57, 2.6.1.27
   2-Oxoglutarate + L-Tyrosine <=> L-Glutamate + p-hydroxyphenylpyruvate  (cytosol)
   Genes: CU928158_2_3543 or CU928158_2_3919 or CU928158_2_997

6. L-Cysteine:2-oxoglutarate aminotransferase, EC 2.6.1.1, 2.6.1.57, 2.6.1.27
   2-Oxoglutarate + L-Cysteine <=> L-Glutamate + Mercaptopyruvate  (cytosol)
   Genes: CU928158_2_3543 or CU928158_2_3919 or CU928158_2_997

7. L-Cysteate:2-oxoglutarate aminotransferase, EC 2.6.1.1, 2.6.1.57, 2.6.1.27
   2-Oxoglutarate + L-Cysteate <=> L-Glutamate + 3-Sulfopyruvate  (cytosol)
   Genes: CU928158_2_3543 or CU928158_2_3919 or CU928158_2_997

8. 3-Sulfino-L-alanine:2-oxoglutarate aminotransferase, EC 2.6.1.1, 2.6.1.57, 2.6.1.27
   2-Oxoglutarate + 3-Sulfinoalanine <=> L-Glutamate + 3-Sulfinopyruvate  (cytosol)
   Genes: CU928158_2_3543 or CU928158_2_3919 or CU928158_2_997

9. 5-Hydroxy-L-tryptophan:2-oxoglutarate aminotransferase, EC 2.6.1.1, 2.6.1.57, 2.6.1.27
   2-Oxoglutarate + 5-Hydroxy-L-tryptophan <=> L-Glutamate + 5-Hydroxyindolepyruvate  (cytosol)
   Genes: CU928158_2_3543 or CU928158_2_3919 or CU928158_2_997

10. 2-keto-4-methylthiobutyrate transamination, EC 2.6.1.1, 2.6.1.57, 2.6.1.27
   L-Glutamate + 4-methylthio 2-oxobutyrate <=> 2-Oxoglutarate + L-Methionine  (cytosol)
   Genes: CU928158_2_3543 or CU928158_2_3919 or CU928158_2_997

11. L-erythro-4-Hydroxyglutamate:2-oxoglutarate aminotransferase, EC 2.6.1.1, 2.6.1.57, 2.6.1.27
   2-Oxoglutarate + (2S,4R)-2-amino-4-hydroxypentanedioate <=> L-Glutamate + (2R)-2-hydroxy-4-oxopentanedioate  (cytosol)
   Genes: CU928158_2_3543 or CU928158_2_3919 or CU928158_2_997

12. methionine aminotransferase, EC 2.6.1.1, 2.6.1.57, 2.6.1.5, 2.6.1.27
   L-Tyrosine + 4-methylthio 2-oxobutyrate <=> L-Methionine + p-hydroxyphenylpyruvate  (cytosol)
   Genes: CU928158_2_3919 or CU928158_2_997

13. 4-hydroxyphenyllactate:NAD+ oxidoreductase, EC 1.1.1.110
   NAD + HPL <=> H+ + NADH + p-hydroxyphenylpyruvate  (cytosol)
   Genes: CU928158_2_1524

14. (R)-3-(4-hydroxyphenyl)lactate:NAD+ 2-oxidoreductase, EC 1.1.1.110
   NAD + (R)-3-(4-Hydroxyphenyl)lactate <=> H+ + NADH + p-hydroxyphenylpyruvate  (cytosol)
   Genes: CU928158_2_1524

15. 4-Hydroxyphenyllactate:NADP+ oxidoreductase, EC 1.1.1.110
   NADP + HPL <=> H+ + NADPH + p-hydroxyphenylpyruvate  (cytosol)
   Genes: CU928158_2_1524

16. (R)-3-(4-hydroxyphenyl)lactate:NADP+ 2-oxidoreductase, EC 1.1.1.110
   NADP + (R)-3-(4-Hydroxyphenyl)lactate <=> H+ + NADPH + p-hydroxyphenylpyruvate  (cytosol)
   Genes: CU928158_2_1524

17. Indolelactate:NAD+ oxidoreductase, EC 1.1.1.110
   NAD + Indolelactate <=> H+ + NADH + Indolepyruvate  (cytosol)
   Genes: CU928158_2_1524

18. L-arogenate:2-oxoglutarate aminotransferase, EC 2.6.1.1, 2.6.1.57, 2.6.1.27
   Oxaloacetate + Pretyrosine <=> L-Aspartate + Prephenate  (cytosol)
   Genes: CU928158_2_3543 or CU928158_2_3919 or CU928158_2_997

19. Phenyllactate:NADP+ oxidoreductase, EC 1.1.1.110
   NADP + PLCT <=> H+ + NADPH + Phenylpyruvate  (cytosol)
   Genes: CU928158_2_1524

Genes: CU928158_2_3543, CU928158_2_3919, CU928158_2_997, CU928158_2_1524